One subsystem of Path2Models BMID000000142010, a genome-scale metabolic model of Rhizobium etli (strain CIAT 652): 5 reactions and 15 genes.
The model assigns no subsystems; reactions are grouped by the KEGG pathway of their KEGG reaction, so a group may be only a fragment of its pathway. Arrows are two-way because the pipeline did not curate directions.

- H2O + citraconate(2-) <-> D-erythro-3-methylmalate(2-) in the intracellular. R03898 (EC 4.2.1.35), encoded by RHECIAT_CH0004247 or RHECIAT_CH0004381.
- NADH(2-) + CO(2) + 2-oxobutanoate <-> D-erythro-3-methylmalate(2-) + NAD(+) in the intracellular. (2R,3S)-3-methylmalate:NAD+ oxidoreductase (EC 1.1.1.85, 1.1.1.n5), encoded by RHECIAT_CH0004383.
- H2O + citraconate(2-) <-> D-citramalate(2-) in the intracellular. (R)-2-Methylmalate hydro-lyase (EC 4.2.1.35), encoded by RHECIAT_CH0004247 or RHECIAT_CH0004381.
- H(+) + 2 pyruvate <-> CO(2) + 2-acetyllactate in the intracellular. pyruvate:pyruvate acetaldehydetransferase (decarboxylating) (EC 2.2.1.6, 4.1.3.18), encoded by RHECIAT_CH0002929 or RHECIAT_CH0002930 or RHECIAT_CH0003030 or RHECIAT_PC0000467 or RHECIAT_PC0000803 or MetaCyc_GH4T_1439_MONOMER or MetaCyc_GH4T_5221_MONOMER or MetaCyc_GH4T_2928_MONOMER or MetaCyc_GH4T_2929_MONOMER or MetaCyc_GH4T_3029_MONOMER.
- CoA + itaconate(2-) + ATP <-> itaconyl-CoA(5-) + ADP + phosphate in the intracellular. Itaconate:CoA ligase (ADP-forming) (EC 6.2.1.5), encoded by RHECIAT_CH0004171 or RHECIAT_CH0004173.

Genes: RHECIAT_CH0004247, RHECIAT_CH0004381, RHECIAT_CH0004383, RHECIAT_CH0002929, RHECIAT_CH0002930, RHECIAT_CH0003030, RHECIAT_PC0000467, RHECIAT_PC0000803, MetaCyc_GH4T_1439_MONOMER, MetaCyc_GH4T_5221_MONOMER, MetaCyc_GH4T_2928_MONOMER, MetaCyc_GH4T_2929_MONOMER, MetaCyc_GH4T_3029_MONOMER, RHECIAT_CH0004171, RHECIAT_CH0004173

Subsystem: C5-Branched dibasic acid metabolism